One subsystem of AGORA2 Escherichia coli O157 H7 str FRIK2000, a genome-scale metabolic model of Escherichia coli O157 H7 str FRIK2000, version 2.01: 14 reactions and 13 genes.

reaction | equation | compartment | EC | gene rule | PMID
3,4-Dihydroxy-2-butanone-4-phosphate synthase | D-ribulose 5-phosphate(2-) -> 3,4-dihydroxy-2-butanone 4-phosphate + Formate + H+ | cytosol | 4.1.99.12 | 637388.3.5138_6.peg | -
riboflavin synthase | 4-(1-D-Ribitylamino)-5-aminouracil + 3,4-dihydroxy-2-butanone 4-phosphate -> 6,7-Dimethyl-8-(1-D-ribityl)lumazine + 2 H2O + phosphate | cytosol | 2.5.1.9 | 637388.3.951_8.peg | -
riboflavin synthase | 2 6,7-Dimethyl-8-(1-D-ribityl)lumazine -> 4-(1-D-Ribitylamino)-5-aminouracil + Riboflavin | cytosol | 2.5.1.9 | 637388.3.4976_10.peg | -
Riboflavin Kinase | ATP + Riboflavin -> ADP + FMN + H+ | cytosol | 2.7.1.26 | 637388.3.3862_19_17.peg | -
FMN Adenylyltransferase | ATP + FMN + H+ -> FAD + Diphosphate | cytosol | 2.7.7.2 | 637388.3.3862_19_17.peg | -
FMN reductase | FMN + H+ + NADH -> Reduced FMN + NAD+ | cytosol | 1.5.1.29 | MBRIFRIK2000_RS0123055 | -
diaminohydroxyphosphoribosylaminopryrimidine deaminase (25drapp) | 2,5-Diamino-6-(ribosylamino)-4-(3H)-pyrimidinone 5-phosphate + H2O + H+ -> 5-Amino-6-(5-phosphoribosylamino)uracil + Ammonium | cytosol | 3.5.4.26 | 637388.3.950_2_5.peg | -
5-amino-6-(5-phosphoribosylamino)uracil reductase | 5-Amino-6-(5-phosphoribosylamino)uracil + H+ + NADPH -> 5-Amino-6-(5-phosphoribitylamino)uracil + NADP+ | cytosol | 1.1.1.193 | 637388.3.950_2_5.peg | -
pyrimidine phosphatase | 5-Amino-6-(5-phosphoribitylamino)uracil + H2O -> 4-(1-D-Ribitylamino)-5-aminouracil + phosphate | cytosol | 3.1.3.- | - | -
Ferroxidase | 4 Fe2+ + 4 H+ + O2 -> 4 Fe3+ + 2 H2O | cytosol | 1.16.3.1 | MBRIFRIK2000_RS0112850 | -
GTP cyclohydrolase II | GTP + 3 H2O -> 2,5-Diamino-6-hydroxy-4-(5-phosphoribosylamino)-pyrimidine + Formate + 2 H+ + Diphosphate | cytosol | 3.5.4.25 | 637388.3.1334.peg | -
diaminohydroxyphosphoribosylaminopyrimidine deaminase | 2,5-Diamino-6-hydroxy-4-(5-phosphoribosylamino)-pyrimidine + H2O + H+ -> 5-Amino-6-(5-phosphoribosylamino)uracil + Ammonium | cytosol | 3.5.4.26 | MBRIFRIK2000_RS0104710 and MBRIFRIK2000_RS0104710 | -
GTP diphosphokinase | ATP + GTP -> AMP + Guanosine 3-diphosphate 5-triphosphate + H+ | cytosol | 2.7.6.5 | MBRIFRIK2000_RS0116035 or MBRIFRIK2000_RS0106140 | -
5-Nucleotidase (dTMP) | H2O + NMN -> phosphate + N-Ribosylnicotinamide | cytosol | 3.1.3.35, 3.1.3.5, 3.1.3.89 | MBRIFRIK2000_RS0105050 or MBRIFRIK2000_RS0111385 | -

Genes: 637388.3.950_2_5.peg, 637388.3.5138_6.peg, MBRIFRIK2000_RS0104710, MBRIFRIK2000_RS0112850, 637388.3.3862_19_17.peg, MBRIFRIK2000_RS0123055, 637388.3.1334.peg, MBRIFRIK2000_RS0116035, MBRIFRIK2000_RS0106140, MBRIFRIK2000_RS0105050, MBRIFRIK2000_RS0111385, 637388.3.951_8.peg, 637388.3.4976_10.peg

Subsystem: Vitamin B2 metabolism